Glutathione metabolism in Escherichia coli p0305293 1
Subsystem of AGORA2 Escherichia coli p0305293 1, a genome-scale metabolic model of Escherichia coli p0305293 1, version 2.01. It holds 8 reactions and 13 genes.

reaction | equation | compartment | EC | gene rule | PMID
5GLUP5T1: (5-Glutamyl)-peptide:amino-acid 5-glutamyltransferase | L-3-Cyanoalanine + L-glutamate + H+ <-> gamma-Glutamyl-beta-cyanoalanine + H2O | cytosol | 2.3.2.2 | ECP03052931_RS21145 | -
5GLUP5T2: (5-Glutamyl)-peptide:amino-acid 5-glutamyltransferase | L-3-Cyanoalanine + L-glutamate + 2 H+ -> gamma-Glutamyl-3-aminopropiononitrile + CO2 + H2O | cytosol | 2.3.2.2 | ECP03052931_RS21145 | -
AMPTASECG: Alanyl Aminopeptidase (Cys-Gly) | L-cysteinylglycine + H2O -> L-cysteine + Glycine | cytosol | 3.4.11.1, 3.4.11.2, 3.4.11.23, 3.4.13.-, 3.4.13.18 | ECP03052931_RS01680 or ECP03052931_RS26375 or ECP03052931_RS14425 or ECP03052931_RS05795 or ECP03052931_RS02175 or ECP03052931_RS05260 or ECP03052931_RS15085 or (ECP03052931_RS25490 or ECP03052931_RS05260) | -
GLUCYS: Gamma-Glutamylcysteine Synthetase | ATP + L-cysteine + L-glutamate -> ADP + gamma-L-Glutamyl-L-cysteine + H+ + phosphate | cytosol | 6.3.2.2 | ECP03052931_RS15790 | -
GTHS: Glutathione Synthetase | ATP + gamma-L-Glutamyl-L-cysteine + Glycine -> ADP + Reduced glutathione + H+ + phosphate | cytosol | 6.3.2.3 | ECP03052931_RS17370 | -
GTHP: Glutathione Peroxidase | 2 Reduced glutathione + Hydrogen peroxide -> Oxidized glutathione + 2 H2O | cytosol | 1.11.1.9 | ECP03052931_RS10720 | -
GTHRD: glutathione disulfide reductase | 2 Reduced glutathione + NADP+ <-> Oxidized glutathione + H+ + NADPH | cytosol | 1.8.1.7 | ECP03052931_RS21560 | -
GGTA: Gamma-glutamyltransferase | L-cysteinylglycine + L-glutamate -> Reduced glutathione + H2O | cytosol | 2.3.2.2 | ECP03052931_RS21145 | -

Genes: ECP03052931_RS21145, ECP03052931_RS01680, ECP03052931_RS26375, ECP03052931_RS14425, ECP03052931_RS05795, ECP03052931_RS02175, ECP03052931_RS05260, ECP03052931_RS15085, ECP03052931_RS25490, ECP03052931_RS15790, ECP03052931_RS10720, ECP03052931_RS21560, ECP03052931_RS17370